Xylene degradation in Vibrio vulnificus (strain YJ016)
Subsystem of Path2Models BMID000000141316, a genome-scale metabolic model of Vibrio vulnificus (strain YJ016). It holds 5 reactions and 4 genes.
The model assigns no subsystems; reactions are grouped by the KEGG pathway of their KEGG reaction, so a group may be only a fragment of its pathway. Arrows are two-way because the pipeline did not curate directions.

1. acetaldehyde:NAD+ oxidoreductase (CoA-acetylating), EC 1.2.1.10
   H(+) + NADH(2-) + acetyl-CoA(4-) <-> CoA + acetaldehyde + NAD(+)  (intracellular)
   Genes: VV1175 or MetaCyc_GJ9W_1225_MONOMER
   KEGG R00228

2. 4-hydroxy-2-oxopentanoate pyruvate-lyase (acetaldehyde-forming), EC 4.1.3.39
   pyruvate + acetaldehyde <-> 4-hydroxy-2-oxopentanoate  (intracellular)
   Genes: MetaCyc_GJ9W_1639_MONOMER
   KEGG R00750

3. R02601, EC 4.2.1.-, 4.2.1.80
   H2O + 2-Hydroxy-2,4-pentadienoate <-> 4-hydroxy-2-oxopentanoate  (intracellular)
   Genes: MetaCyc_GJ9W_1638_MONOMER
   KEGG R02601

4. R05297, EC 4.2.1.132, 4.2.1.80
   2-Hydroxy-cis-hex-2,4-dienoate + H2O <-> 4-hydroxy-2-oxohexanoate  (intracellular)
   Genes: MetaCyc_GJ9W_1638_MONOMER
   KEGG R05297, R05864

5. R05298, EC 4.1.3.-, 4.1.3.39
   pyruvate + propanal <-> 4-hydroxy-2-oxohexanoate  (intracellular)
   KEGG R05298